380_genome (pavan-kumar-s/community_modelling): mevalonate pathway III (archaea)
Organism: an organism or community that the file does not name
5 reactions and 8 genes.

1. Acetyl-CoA:acetyl-CoA C-acetyltransferase, EC 2.3.1.16, 2.3.1.9
   2 Acetyl-CoA ⇌ CoA + Acetoacetyl-CoA  (cytosol)
   Genes: NODE_1_46827_45652 or NODE_2_312415_313587 or NODE_2_481448_482620

2. Isopentenyl-diphosphate delta3-delta2-isomerase, EC 5.3.3.2
   Isopentenyldiphosphate ⇌ DMAPP  (cytosol)

3. butanoyl-CoA:acetyl-CoA C-butanoyltransferase, EC 2.3.1.9, 2.3.1.16
   Acetyl-CoA + Butyryl-CoA ⇌ CoA + 3-Oxohexanoyl-CoA  (cytosol)
   Genes: NODE_1_46830_45661 or NODE_2_481451_482608 or NODE_2_312418_313575

4. (R)-Mevalonate:NADP+ oxidoreductase (CoA acylating), EC 1.1.1.34
   2 H+ + 2 NADPH + HMG-CoA → 2 NADP + CoA + Mevalonic acid  (cytosol)
   Genes: NODE_1_46830_45661 or NODE_2_481448_482614 or NODE_2_312415_313581

5. Isopentenyl phosphate isomerase, EC 5.3.3.2
   Isopentenyl phosphate ⇌ DMAP  (cytosol)